Pathway: Carbon metabolism - Psychrobacter cryohalolentis
KEGG pathway pcr01200
Organism: Psychrobacter cryohalolentis (Prokaryotes > Bacteria > other Gammaproteobacteria > Psychrobacter)
The steps and any description are KEGG's general ones. This genome's genes are matched to them by orthology.
Class: Pathway map

Citrate cycle (TCA cycle, Krebs cycle) (module M00009, complete in this genome):
1. Acetyl-CoA + Oxaloacetate <=> Citrate. Citrate + CoA <=> Acetyl-CoA + H2O + Oxaloacetate (R00351, EC 2.3.3.1, 2.3.3.5). Catalysed by citrate synthase: Pcryo_0106; 2-methylcitrate synthase: Pcryo_1310.
2. Citrate => Isocitrate. Citrate <=> cis-Aconitate + H2O (R01325, EC 4.2.1.3). Catalysed by aconitate hydratase: Pcryo_2384; aconitate hydratase 2 / 2-methylisocitrate dehydratase: Pcryo_0746. Then: Isocitrate <=> cis-Aconitate + H2O (R01900, EC 4.2.1.3). Catalysed by aconitate hydratase: Pcryo_2384; aconitate hydratase 2 / 2-methylisocitrate dehydratase: Pcryo_0746. Alternatively: Citrate <=> Isocitrate (R01324, EC 4.2.1.3). Catalysed by aconitate hydratase: Pcryo_2384; aconitate hydratase 2 / 2-methylisocitrate dehydratase: Pcryo_0746.
3. Isocitrate => 2-Oxoglutarate. Isocitrate + NADP+ <=> Oxalosuccinate + NADPH + H+ (R01899, EC 1.1.1.42). Catalysed by isocitrate dehydrogenase: Pcryo_0314, Pcryo_0315. Then: Oxalosuccinate <=> 2-Oxoglutarate + CO2 (R00268, EC 1.1.1.42). Catalysed by isocitrate dehydrogenase: Pcryo_0314, Pcryo_0315. Alternatively: Isocitrate + NADP+ <=> 2-Oxoglutarate + CO2 + NADPH + H+ (R00267, EC 1.1.1.42). Catalysed by isocitrate dehydrogenase: Pcryo_0314, Pcryo_0315.
4. 2-Oxoglutarate + Enzyme N6-(lipoyl)lysine => [Dihydrolipoyllysine-residue succinyltransferase] S-succinyldihydrolipoyllysine. 2-Oxoglutarate + Thiamin diphosphate <=> 3-Carboxy-1-hydroxypropyl-ThPP + CO2 (R00621, EC 1.2.4.2). Catalysed by 2-oxoglutarate dehydrogenase E1 component: Pcryo_0111. Then: 3-Carboxy-1-hydroxypropyl-ThPP + Enzyme N6-(lipoyl)lysine <=> [Dihydrolipoyllysine-residue succinyltransferase] S-succinyldihydrolipoyllysine + Thiamin diphosphate (R03316, EC 1.2.4.2). Catalysed by 2-oxoglutarate dehydrogenase E1 component: Pcryo_0111. Alternatively: 2-Oxoglutarate + Enzyme N6-(lipoyl)lysine <=> [Dihydrolipoyllysine-residue succinyltransferase] S-succinyldihydrolipoyllysine + CO2 (R01700, EC 1.2.4.2). Catalysed by 2-oxoglutarate dehydrogenase E1 component: Pcryo_0111.
5. [Dihydrolipoyllysine-residue succinyltransferase] S-succinyldihydrolipoyllysine => Succinyl-CoA + Enzyme N6-(dihydrolipoyl)lysine. Succinyl-CoA + Enzyme N6-(dihydrolipoyl)lysine <=> CoA + [Dihydrolipoyllysine-residue succinyltransferase] S-succinyldihydrolipoyllysine (R02570, EC 2.3.1.61). Catalysed by 2-oxoglutarate dehydrogenase E2 component (dihydrolipoamide succinyltransferase): Pcryo_0112.
6. Enzyme N6-(dihydrolipoyl)lysine => Enzyme N6-(lipoyl)lysine. Enzyme N6-(dihydrolipoyl)lysine + NAD+ <=> Enzyme N6-(lipoyl)lysine + NADH + H+ (R07618, EC 1.8.1.4). Catalysed by dihydrolipoyl dehydrogenase: Pcryo_0113, Pcryo_0774.
7. Succinyl-CoA <=> Succinate. ATP + Succinate + CoA <=> ADP + Orthophosphate + Succinyl-CoA (R00405, EC 6.2.1.5). Catalysed by succinyl-CoA synthetase alpha subunit: Pcryo_0115; succinyl-CoA synthetase beta subunit: Pcryo_0114. Alternatively: Succinyl-CoA + Acetate <=> Acetyl-CoA + Succinate (R10343, EC 2.8.3.18). Catalysed by succinyl-CoA:acetate CoA-transferase: Pcryo_1227.
8. Succinate <=> Fumarate. Quinone + Succinate <=> Hydroquinone + Fumarate (R02164, EC 1.3.5.1). Catalysed by succinate dehydrogenase flavoprotein subunit: Pcryo_0109; succinate dehydrogenase iron-sulfur subunit: Pcryo_0110; succinate dehydrogenase cytochrome b subunit: Pcryo_0107; succinate dehydrogenase membrane anchor subunit: Pcryo_0108.
9. Fumarate <=> (S)-Malate. (S)-Malate <=> Fumarate + H2O (R01082, EC 4.2.1.2). Catalysed by fumarate hydratase, class II: Pcryo_1894.
10. (S)-Malate <=> Oxaloacetate. (S)-Malate + NAD+ <=> Oxaloacetate + NADH + H+ (R00342, EC 1.1.1.37). Catalysed by malate dehydrogenase: Pcryo_2044.

Methylcitrate cycle (module M00982, complete in this genome):
1. Oxaloacetate + Propanoyl-CoA <=> 2-Methylcitrate. 2-Methylcitrate + CoA <=> Propanoyl-CoA + Oxaloacetate + H2O (R00931, EC 2.3.3.5). Catalysed by 2-methylcitrate synthase: Pcryo_1310.
2. 2-Methylcitrate => 2-Methyl-trans-aconitate. 2-Methylcitrate <=> 2-Methyl-trans-aconitate + H2O (R11263, EC 4.2.1.117). Catalysed by 2-methylcitrate dehydratase (2-methyl-trans-aconitate forming): Pcryo_1309.
3. 2-Methyl-trans-aconitate <=> (Z)-But-2-ene-1,2,3-tricarboxylate (R11264, EC 5.3.3.-). Catalysed by 2-methylaconitate isomerase: Pcryo_1306.
* Alternative to steps 2-3: 2-Methylcitrate => (Z)-But-2-ene-1,2,3-tricarboxylate. 2-Methylcitrate <=> (Z)-But-2-ene-1,2,3-tricarboxylate + H2O (R04424, EC 4.2.1.79). Catalysed by 2-methylcitrate dehydratase: Pcryo_1302.
4. (Z)-But-2-ene-1,2,3-tricarboxylate <=> (2S,3R)-3-Hydroxybutane-1,2,3-tricarboxylate. (2S,3R)-3-Hydroxybutane-1,2,3-tricarboxylate <=> (Z)-But-2-ene-1,2,3-tricarboxylate + H2O (R04425, EC 4.2.1.99). Catalysed by aconitate hydratase 2 / 2-methylisocitrate dehydratase: Pcryo_0746.
5. (2S,3R)-3-Hydroxybutane-1,2,3-tricarboxylate <=> Succinate. (2S,3R)-3-Hydroxybutane-1,2,3-tricarboxylate <=> Pyruvate + Succinate (R00409, EC 4.1.3.30). Catalysed by isocitrate/methylisocitrate lyase: Pcryo_1860; methylisocitrate lyase: Pcryo_1311.
6. Succinate <=> Fumarate. Reaction R02164 (Pcryo_0109, Pcryo_0110, Pcryo_0107, Pcryo_0108), as in step 8 of module M00009.
7. Fumarate <=> (S)-Malate. Reaction R01082 (Pcryo_1894), as in step 9 of module M00009.
8. (S)-Malate <=> Oxaloacetate. Reaction R00342 (Pcryo_2044), as in step 10 of module M00009.

Pentose phosphate pathway, non-oxidative phase, fructose-6P => ribose-5P (module M00007, complete in this genome):
1. D-Fructose 6-phosphate + D-Glyceraldehyde 3-phosphate <=> D-Erythrose 4-phosphate + D-Xylulose 5-phosphate (R01067, EC 2.2.1.1). Catalysed by transketolase: Pcryo_1849.
2. D-Erythrose 4-phosphate + D-Fructose 6-phosphate <=> Sedoheptulose 7-phosphate + D-Glyceraldehyde 3-phosphate. Sedoheptulose 7-phosphate + D-Glyceraldehyde 3-phosphate <=> D-Erythrose 4-phosphate + D-Fructose 6-phosphate (R08575, EC 2.2.1.2). Catalysed by transaldolase: Pcryo_1203.
3. Sedoheptulose 7-phosphate + D-Glyceraldehyde 3-phosphate <=> D-Ribose 5-phosphate + D-Xylulose 5-phosphate (R01641, EC 2.2.1.1). Catalysed by transketolase: Pcryo_1849.
4. D-Xylulose 5-phosphate <=> D-Ribulose 5-phosphate. D-Ribulose 5-phosphate <=> D-Xylulose 5-phosphate (R01529, EC 5.1.3.1). Catalysed by ribulose-phosphate 3-epimerase: Pcryo_1994.
5. D-Ribulose 5-phosphate <=> D-Ribose 5-phosphate. D-Ribose 5-phosphate <=> D-Ribulose 5-phosphate (R01056, EC 5.3.1.6). Catalysed by ribose 5-phosphate isomerase A: Pcryo_1462.

Glyoxylate cycle (module M00012, complete in this genome):
1. Acetyl-CoA + Oxaloacetate <=> Citrate. Reaction R00351 (Pcryo_0106, Pcryo_1310), as in step 1 of module M00009.
2. Citrate => cis-Aconitate. Reaction R01325 (Pcryo_2384, Pcryo_0746), as in step 2 of module M00009.
3. cis-Aconitate => Isocitrate. Reaction R01900 (Pcryo_2384, Pcryo_0746), as in step 2 of module M00009.
4. Isocitrate => Glyoxylate. Isocitrate <=> Succinate + Glyoxylate (R00479, EC 4.1.3.1). Catalysed by isocitrate/methylisocitrate lyase: Pcryo_1860.
5. Acetyl-CoA + Glyoxylate <=> (S)-Malate. (S)-Malate + CoA <=> Acetyl-CoA + H2O + Glyoxylate (R00472, EC 2.3.3.9). Catalysed by malate synthase: Pcryo_1878.
6. (S)-Malate <=> Oxaloacetate. Reaction R00342 (Pcryo_2044), as in step 10 of module M00009.

Glycine cleavage system (module M00621, complete in this genome):
1. Glycine + Lipoylprotein <=> [Protein]-S8-aminomethyldihydrolipoyllysine + CO2 (R03425, EC 1.4.4.2). Catalysed by glycine cleavage system P protein (glycine dehydrogenase): Pcryo_0803.
2. [Protein]-S8-aminomethyldihydrolipoyllysine + Tetrahydrofolate <=> Dihydrolipoylprotein + 5,10-Methylenetetrahydrofolate + Ammonia (R04125, EC 2.1.2.10). Catalysed by glycine cleavage system T protein (aminomethyltransferase): Pcryo_0806.
3. Dihydrolipoylprotein => Lipoylprotein. Dihydrolipoylprotein + NAD+ <=> Lipoylprotein + NADH + H+ (R03815, EC 1.8.1.4). Catalysed by dihydrolipoyl dehydrogenase: Pcryo_0113, Pcryo_0774.
4. From the substrate of step 2: Glycine + Tetrahydrofolate => Ammonia + 5,10-Methylenetetrahydrofolate. Glycine + Tetrahydrofolate + NAD+ <=> 5,10-Methylenetetrahydrofolate + Ammonia + CO2 + NADH + H+ (R01221, EC 1.4.1.27). Catalysed by glycine cleavage system P protein (glycine dehydrogenase): Pcryo_0803; dihydrolipoyl dehydrogenase: Pcryo_0113, Pcryo_0774; glycine cleavage system T protein (aminomethyltransferase): Pcryo_0806; glycine cleavage system H protein: Pcryo_0805.

Serine biosynthesis, glycerate-3P => serine (module M00020, complete in this genome):
1. 3-Phospho-D-glycerate => 3-Phosphonooxypyruvate. 3-Phospho-D-glycerate + NAD+ <=> 3-Phosphonooxypyruvate + NADH + H+ (R01513, EC 1.1.1.95). Catalysed by D-3-phosphoglycerate dehydrogenase / 2-oxoglutarate reductase: Pcryo_0410.
2. 3-Phosphonooxypyruvate => O-Phospho-L-serine. O-Phospho-L-serine + 2-Oxoglutarate <=> 3-Phosphonooxypyruvate + L-Glutamate (R04173, EC 2.6.1.52). Catalysed by phosphoserine aminotransferase: Pcryo_1434.
3. O-Phospho-L-serine => L-Serine. O-Phospho-L-serine + H2O <=> L-Serine + Orthophosphate (R00582, EC 3.1.3.3). Catalysed by phosphoserine phosphatase: Pcryo_2146.

Phosphate acetyltransferase-acetate kinase pathway, acetyl-CoA => acetate (module M00579, complete in this genome):
1. Acetyl-CoA <=> Acetyl phosphate. Acetyl-CoA + Orthophosphate <=> CoA + Acetyl phosphate (R00230, EC 2.3.1.8). Catalysed by phosphate acetyltransferase: Pcryo_0216.
2. Acetyl phosphate <=> Acetate. ATP + Acetate <=> ADP + Acetyl phosphate (R00315, EC 2.7.2.1). Catalysed by acetate kinase: Pcryo_0217.

Reductive pentose phosphate cycle (Calvin cycle) (module M00165, partly present):
1. CO2 + D-Ribulose 1,5-bisphosphate => 3-Phospho-D-glycerate. Reaction R00024. No gene is listed for this step.
2. 3-Phospho-D-glycerate <=> 3-Phospho-D-glyceroyl phosphate. ATP + 3-Phospho-D-glycerate <=> ADP + 3-Phospho-D-glyceroyl phosphate (R01512, EC 2.7.2.3). Catalysed by phosphoglycerate kinase: Pcryo_0681.
3. 3-Phospho-D-glyceroyl phosphate <=> D-Glyceraldehyde 3-phosphate. D-Glyceraldehyde 3-phosphate + Orthophosphate + NAD+ <=> 3-Phospho-D-glyceroyl phosphate + NADH + H+ (R01061, EC 1.2.1.12). Catalysed by glyceraldehyde 3-phosphate dehydrogenase (phosphorylating): Pcryo_1684, Pcryo_1842.
4. D-Glyceraldehyde 3-phosphate <=> Glycerone phosphate (R01015, EC 5.3.1.1). Catalysed by triosephosphate isomerase (TIM): Pcryo_0070.
5. D-Glyceraldehyde 3-phosphate + Glycerone phosphate <=> D-Fructose 1,6-bisphosphate. D-Fructose 1,6-bisphosphate <=> Glycerone phosphate + D-Glyceraldehyde 3-phosphate (R01068, EC 4.1.2.13). Catalysed by fructose-bisphosphate aldolase, class I: Pcryo_0092; fructose-bisphosphate aldolase, class II: Pcryo_0683.
6. D-Fructose 1,6-bisphosphate => D-Fructose 6-phosphate. D-Fructose 1,6-bisphosphate + H2O <=> D-Fructose 6-phosphate + Orthophosphate (R00762, EC 3.1.3.11). Catalysed by fructose-1,6-bisphosphatase I: Pcryo_0530.
7. D-Fructose 6-phosphate + D-Glyceraldehyde 3-phosphate <=> D-Erythrose 4-phosphate + D-Xylulose 5-phosphate. Reaction R01067 (Pcryo_1849), as in step 1 of module M00007.
8. D-Erythrose 4-phosphate + Glycerone phosphate => Sedoheptulose 1,7-bisphosphate. Sedoheptulose 1,7-bisphosphate <=> Glycerone phosphate + D-Erythrose 4-phosphate (R01829, EC 4.1.2.13). Catalysed by fructose-bisphosphate aldolase, class I: Pcryo_0092; fructose-bisphosphate aldolase, class II: Pcryo_0683.
9. From the product of step 7: D-Erythrose 4-phosphate + D-Fructose 6-phosphate <=> Sedoheptulose 7-phosphate + D-Glyceraldehyde 3-phosphate. Reaction R08575 (Pcryo_1203), as in step 2 of module M00007.
10. From the product of step 8: Sedoheptulose 1,7-bisphosphate => Sedoheptulose 7-phosphate. Reaction R01845. No gene is listed for this step.
11. Sedoheptulose 7-phosphate + D-Glyceraldehyde 3-phosphate <=> D-Ribose 5-phosphate + D-Xylulose 5-phosphate. Reaction R01641 (Pcryo_1849), as in step 3 of module M00007.
12. D-Ribose 5-phosphate <=> D-Ribulose 5-phosphate. Reaction R01056 (Pcryo_1462), as in step 5 of module M00007.
13. From the product of step 11: D-Xylulose 5-phosphate <=> D-Ribulose 5-phosphate. Reaction R01529 (Pcryo_1994), as in step 4 of module M00007.
14. D-Ribulose 5-phosphate => D-Ribulose 1,5-bisphosphate. Reaction R01523. No gene is listed for this step.

Glycolysis (Embden-Meyerhof pathway), glucose => pyruvate (module M00001, partly present):
1. alpha-D-Glucose => alpha-D-Glucose 6-phosphate. Reaction R01786 or R02189 or R09085. No gene is listed for this step.
2. alpha-D-Glucose 6-phosphate <=> D-Fructose 6-phosphate (R13199, EC 5.3.1.9). Catalysed by glucose-6-phosphate isomerase: Pcryo_0118.
3. D-Fructose 6-phosphate => D-Fructose 1,6-bisphosphate. Reaction R00756 or R05805. No gene is listed for this step.
4. D-Fructose 1,6-bisphosphate <=> Glycerone phosphate + D-Glyceraldehyde 3-phosphate. Reaction R01068 (Pcryo_0092, Pcryo_0683), as in step 5 of module M00165.
5. Glycerone phosphate <=> D-Glyceraldehyde 3-phosphate. Reaction R01015 (Pcryo_0070), as in step 4 of module M00165.
6. D-Glyceraldehyde 3-phosphate <=> 3-Phospho-D-glyceroyl phosphate. Reaction R01061 (Pcryo_1684, Pcryo_1842), as in step 3 of module M00165.
7. 3-Phospho-D-glyceroyl phosphate <=> 3-Phospho-D-glycerate. Reaction R01512 (Pcryo_0681), as in step 2 of module M00165.
8. 3-Phospho-D-glycerate <=> 2-Phospho-D-glycerate. 2-Phospho-D-glycerate <=> 3-Phospho-D-glycerate (R01518, EC 5.4.2.12). Catalysed by 2,3-bisphosphoglycerate-independent phosphoglycerate mutase: Pcryo_0673.
9. 2-Phospho-D-glycerate <=> Phosphoenolpyruvate. 2-Phospho-D-glycerate <=> Phosphoenolpyruvate + H2O (R00658, EC 4.2.1.11). Catalysed by enolase 1/2/3: Pcryo_1870.
10. Phosphoenolpyruvate => Pyruvate. Reaction R00200. No gene is listed for this step.

Photorespiration (module M00532, partly present):
1. D-Ribulose 1,5-bisphosphate => 2-Phosphoglycolate + 3-Phospho-D-glycerate. Reaction R03140. No gene is listed for this step.
2. 2-Phosphoglycolate => Glycolate. Reaction R01334. No gene is listed for this step.
3. Glycolate + Oxygen => Glyoxylate + Hydrogen peroxide. Reaction R00475. No gene is listed for this step.
4. Hydrogen peroxide => Oxygen. 2 Hydrogen peroxide <=> Oxygen + 2 H2O (R00009, EC 1.11.1.6). Catalysed by catalase: Pcryo_0560, Pcryo_1999.
5. From the product of step 3: Glyoxylate + L-Glutamate => 2-Oxoglutarate + Glycine. Glycine + 2-Oxoglutarate <=> Glyoxylate + L-Glutamate (R00372, EC 2.6.1.44). Catalysed by alanine-glyoxylate transaminase / serine-glyoxylate transaminase / serine-pyruvate transaminase: Pcryo_0981.
* Alternative to step 5: Glyoxylate => Glycine. L-Alanine + Glyoxylate <=> Pyruvate + Glycine (R00369, EC 2.6.1.44). Catalysed by alanine-glyoxylate transaminase / serine-glyoxylate transaminase / serine-pyruvate transaminase: Pcryo_0981.
6. Glycine => L-Serine. 5,10-Methylenetetrahydrofolate + Glycine + H2O <=> Tetrahydrofolate + L-Serine (R00945, EC 2.1.2.1). Catalysed by glycine hydroxymethyltransferase: Pcryo_0318.
7. L-Serine + Glyoxylate <=> Hydroxypyruvate + Glycine (R00588, EC 2.6.1.45). Catalysed by alanine-glyoxylate transaminase / serine-glyoxylate transaminase / serine-pyruvate transaminase: Pcryo_0981.
8. Hydroxypyruvate => D-Glycerate. D-Glycerate + NAD+ <=> Hydroxypyruvate + NADH + H+ (R01388, EC 1.1.1.29). Catalysed by glycerate dehydrogenase: Pcryo_2289.
9. D-Glycerate => 3-Phospho-D-glycerate. Reaction R01514. No gene is listed for this step.
10. From the product of step 7: Glycine => Ammonia. Reaction R01221 (Pcryo_0803, Pcryo_0113, Pcryo_0774, Pcryo_0806, Pcryo_0805), as in step 4 of module M00621.

C4-dicarboxylic acid cycle, NADP - malic enzyme type (module M00172, partly present):
1. Phosphoenolpyruvate => Oxaloacetate. Orthophosphate + Oxaloacetate <=> H2O + Phosphoenolpyruvate + CO2 (R00345, EC 4.1.1.31). Catalysed by phosphoenolpyruvate carboxylase: Pcryo_1822.
2. Oxaloacetate <=> (S)-Malate. Reaction R00343. No gene is listed for this step.
3. (S)-Malate <=> Pyruvate + CO2. (S)-Malate + NADP+ <=> Pyruvate + CO2 + NADPH + H+ (R00216, EC 1.1.1.40). Catalysed by malate dehydrogenase (oxaloacetate-decarboxylating)(NADP+): Pcryo_0997.
4. Pyruvate => Phosphoenolpyruvate. Reaction R00206. No gene is listed for this step.

Further reactions:
* Acetyl-CoA => Malonyl-CoA. ATP + Acetyl-CoA + HCO3- <=> ADP + Orthophosphate + Malonyl-CoA (R00742, EC 6.4.1.2). Catalysed by acetyl-CoA carboxylase, biotin carboxylase subunit: Pcryo_1164; acetyl-CoA carboxylase carboxyl transferase subunit alpha: Pcryo_0174; acetyl-CoA carboxylase carboxyl transferase subunit beta: Pcryo_0469; acetyl-CoA carboxylase biotin carboxyl carrier protein: Pcryo_1165.
* 3-Hydroxypropionyl-CoA => Propenoyl-CoA. 3-Hydroxypropionyl-CoA <=> Propenoyl-CoA + H2O (R03045, EC 4.2.1.17). Catalysed by 3-hydroxyacyl-CoA dehydrogenase / enoyl-CoA hydratase / 3-hydroxybutyryl-CoA epimerase: Pcryo_1539; 3-hydroxyacyl-CoA dehydrogenase / enoyl-CoA hydratase / 3-hydroxybutyryl-CoA epimerase / enoyl-CoA isomerase: Pcryo_2227.
* Crotonoyl-CoA <=> (S)-3-Hydroxybutanoyl-CoA. (S)-3-Hydroxybutanoyl-CoA <=> Crotonoyl-CoA + H2O (R03026, EC 4.2.1.17). Catalysed by 3-hydroxyacyl-CoA dehydrogenase / enoyl-CoA hydratase / 3-hydroxybutyryl-CoA epimerase: Pcryo_1539; 3-hydroxyacyl-CoA dehydrogenase / enoyl-CoA hydratase / 3-hydroxybutyryl-CoA epimerase / enoyl-CoA isomerase: Pcryo_2227.
* (S)-3-Hydroxybutanoyl-CoA <=> Acetoacetyl-CoA. (S)-3-Hydroxybutanoyl-CoA + NAD+ <=> Acetoacetyl-CoA + NADH + H+ (R01975, EC 1.1.1.35). Catalysed by 3-hydroxyacyl-CoA dehydrogenase / enoyl-CoA hydratase / 3-hydroxybutyryl-CoA epimerase: Pcryo_1539; 3-hydroxyacyl-CoA dehydrogenase / enoyl-CoA hydratase / 3-hydroxybutyryl-CoA epimerase / enoyl-CoA isomerase: Pcryo_2227.
* Acetoacetyl-CoA <=> Acetyl-CoA. 2 Acetyl-CoA <=> CoA + Acetoacetyl-CoA (R00238, EC 2.3.1.9). Catalysed by acetyl-CoA C-acetyltransferase: Pcryo_0278, Pcryo_1068, Pcryo_1538.
* Pyruvate => Phosphoenolpyruvate. ATP + Pyruvate + H2O <=> AMP + Phosphoenolpyruvate + Orthophosphate (R00199, EC 2.7.9.2). Catalysed by pyruvate, water dikinase: Pcryo_1034.
* (S)-Malate <=> Pyruvate. (S)-Malate + NAD+ <=> Pyruvate + CO2 + NADH + H+ (R00214, EC 1.1.1.38). Catalysed by malate dehydrogenase (oxaloacetate-decarboxylating): Pcryo_0982.
* Acetate => Acetyl-CoA. ATP + Acetate + CoA <=> AMP + Diphosphate + Acetyl-CoA (R00235, EC 6.2.1.1). Catalysed by acetyl-CoA synthetase: Pcryo_0203, Pcryo_0838.
* 10-Formyltetrahydrofolate => 5,10-Methenyltetrahydrofolate. 5,10-Methenyltetrahydrofolate + H2O <=> 10-Formyltetrahydrofolate + H+ (R01655, EC 3.5.4.9). Catalysed by methylenetetrahydrofolate dehydrogenase (NADP+) / methenyltetrahydrofolate cyclohydrolase: Pcryo_0640.
* 5,10-Methenyltetrahydrofolate => 5,10-Methylenetetrahydrofolate. 5,10-Methylenetetrahydrofolate + NADP+ <=> 5,10-Methenyltetrahydrofolate + NADPH (R01220, EC 1.5.1.5). Catalysed by methylenetetrahydrofolate dehydrogenase (NADP+) / methenyltetrahydrofolate cyclohydrolase: Pcryo_0640.
* 5,10-Methylenetetrahydrofolate => 5-Methyltetrahydrofolate. 5-Methyltetrahydrofolate + NAD+ <=> 5,10-Methylenetetrahydrofolate + NADH + H+ (R07168, EC 1.5.1.54). Catalysed by methylenetetrahydrofolate reductase (NADH): Pcryo_1449.
* 3-Oxopropanoate => Acetyl-CoA. 3-Oxopropanoate + CoA + NAD+ <=> Acetyl-CoA + CO2 + NADH + H+ (R00705, EC 1.2.1.18, 1.2.1.27). Catalysed by malonate-semialdehyde dehydrogenase (acetylating) / methylmalonate-semialdehyde dehydrogenase: Pcryo_1517.
* 3-Oxopropanoate => Acetyl-CoA. 3-Oxopropanoate + CoA + NADP+ <=> Acetyl-CoA + CO2 + NADPH + H+ (R00706, EC 1.2.1.18). Catalysed by malonate-semialdehyde dehydrogenase (acetylating) / methylmalonate-semialdehyde dehydrogenase: Pcryo_1517.
* L-Serine => O-Acetyl-L-serine. L-Serine + Acetyl-CoA <=> O-Acetyl-L-serine + CoA (R00586, EC 2.3.1.30). Catalysed by serine O-acetyltransferase: Pcryo_1210.
* D-Ribose 5-phosphate <=> 5-Phospho-alpha-D-ribose 1-diphosphate. ATP + D-Ribose 5-phosphate <=> AMP + 5-Phospho-alpha-D-ribose 1-diphosphate (R01049, EC 2.7.6.1). Catalysed by ribose-phosphate pyrophosphokinase: Pcryo_0185.
* Pyruvate => Acetyl-CoA. Pyruvate + CoA + NAD+ <=> Acetyl-CoA + CO2 + NADH + H+ (R00209, EC 1.2.1.104). Catalysed by pyruvate dehydrogenase E1 component: Pcryo_1050; dihydrolipoyl dehydrogenase: Pcryo_0113, Pcryo_0774; pyruvate dehydrogenase E2 component (dihydrolipoyllysine-residue acetyltransferase): Pcryo_1051.
* (S)-3-Hydroxybutanoyl-CoA <=> Acetoacetyl-CoA. (S)-3-Hydroxybutanoyl-CoA + NADP+ <=> Acetoacetyl-CoA + NADPH + H+ (R01976, EC 1.1.1.157). Catalysed by 3-hydroxybutyryl-CoA dehydrogenase: Pcryo_1235.
* 2-Oxoglutarate => Succinyl-CoA. 2-Oxoglutarate + CoA + NAD+ <=> Succinyl-CoA + CO2 + NADH + H+ (R08549, EC 1.2.1.105). Catalysed by 2-oxoglutarate dehydrogenase E1 component: Pcryo_0111; dihydrolipoyl dehydrogenase: Pcryo_0113, Pcryo_0774; 2-oxoglutarate dehydrogenase E2 component (dihydrolipoamide succinyltransferase): Pcryo_0112.
* alpha-D-Glucose 6-phosphate <=> beta-D-Fructose 6-phosphate (R02740, EC 5.3.1.9). Catalysed by glucose-6-phosphate isomerase: Pcryo_0118.
* L-Serine => Ammonia + Pyruvate. L-Serine <=> Pyruvate + Ammonia (R00220, EC 4.3.1.17, 4.3.1.19). Catalysed by L-serine dehydratase: Pcryo_1195; threonine dehydratase: Pcryo_0980, Pcryo_1467.
* Formaldehyde => Formate. S-Formylglutathione + H2O <=> Formate + Glutathione (R00527, EC 3.1.2.12). Catalysed by S-formylglutathione hydrolase: Pcryo_1996.
* Formaldehyde => Formate. S-(Hydroxymethyl)glutathione + NAD+ <=> S-Formylglutathione + NADH + H+ (R06983, EC 1.1.1.284). Catalysed by S-(hydroxymethyl)glutathione dehydrogenase / alcohol dehydrogenase: Pcryo_1939.

Modules complete in this genome:
* Serine biosynthesis, glycerate-3P => serine (M00020)
* Citrate cycle, first carbon oxidation, oxaloacetate => 2-oxoglutarate (M00010)
* Citrate cycle, second carbon oxidation, 2-oxoglutarate => oxaloacetate (M00011)
* Glyoxylate cycle (M00012)
* PRPP biosynthesis, ribose-5P => PRPP (M00005)
* Pentose phosphate pathway, non-oxidative phase, fructose-6P => ribose-5P (M00007)
* Citrate cycle (TCA cycle, Krebs cycle) (M00009)
* Glycine cleavage system (M00621)
* Phosphate acetyltransferase-acetate kinase pathway, acetyl-CoA => acetate (M00579)
* CAM (Crassulacean acid metabolism), dark (M00168)
* Pyruvate oxidation, pyruvate => acetyl-CoA (M00307)
* Methylcitrate cycle (M00982)
